One subsystem of AGORA2 Escherichia albertii TW07627, a genome-scale metabolic model of Escherichia albertii TW07627, version 2.01: 18 reactions and 22 genes.

- Formate + Nicotinamide adenine dinucleotide → Carbon dioxide + Nicotinamide adenine dinucleotide - reduced in the cytosol. Formate Dehydrogenase (EC 1.2.1.2), encoded by ((g.1841.peg.1039)) or ((g.1841.peg.1840)) or ((g.1841.peg.1321)) or ((g.1841.peg.4728)) or ((g.1841.peg.4085)) or ((g.1841.peg.4132)) or ((g.1841.peg.4321)). Rhea 15988; KEGG R00519; MetaNetX MNXR99475.
- Coenzyme A + proton + L-malate ⇌ Acetyl-CoA + glyoxylate + Water in the cytosol. Glyoxylate synthase, reversible (EC 2.3.3.9), encoded by 502347.3.243_44.peg or 502347.3.861_45.peg. MetaNetX MNXR3388.
- 3-hydroxypyruvate ⇌ 2-Hydroxy-3-oxopropanoate in the cytosol. hydroxypyruvate isomerase (EC 5.3.1.22), encoded by g.1841.peg.909. MetaNetX MNXR3014.
- 2-Hydroxy-3-oxopropanoate + proton + Nicotinamide adenine dinucleotide - reduced → D-glycerate + Nicotinamide adenine dinucleotide in the cytosol. tartronate semialdehyde reductase irreversible, encoded by ((g.1841.peg.4348 or g.1841.peg.3789)) or ((g.1841.peg.4348 or g.1841.peg.3789)).
- ATP + D-glycerate → D-Glycerate 2-phosphate + ADP + proton in the cytosol. Glycerate Kinase (EC 2.7.1.165, 2.7.1.31), encoded by g.1841.peg.1081 or g.1841.peg.879. KEGG R08572; MetaNetX MNXR100329.
- 2-Hydroxy-3-oxopropanoate + proton + Nicotinamide adenine dinucleotide phosphate - reduced ⇌ D-glycerate + Nicotinamide adenine dinucleotide phosphate in the cytosol. tartronate semialdehyde reductase, NADP (EC 1.1.1.60), encoded by ((g.1841.peg.3789 or g.1841.peg.4348)) or ((g.1841.peg.4348 or g.1841.peg.3789)). MetaNetX MNXR6034.
- ATP + D-xylulose → ADP + proton + D-Xylulose 1-phosphate in the cytosol. Ketohexokinase (D-Xylulose) (EC 2.7.1.5), no gene assigned. KEGG R01902; MetaNetX MNXR100937.
- D-Xylulose 1-phosphate ⇌ Dihydroxyacetone phosphate + glycolaldehyde in the cytosol. D-Fructose 1-Phosphate D-Glyceraldehyde-3-Phosphate-Lyase (EC 4.1.2.19), no gene assigned. KEGG R01785; MetaNetX MNXR99462.
- proton + (S)-lactaldehyde + Nicotinamide adenine dinucleotide - reduced ⇌ (S)-propane-1,2-diol + Nicotinamide adenine dinucleotide in the cytosol. lacaldehyde reductase (S-propane-1,2-diol forming) (EC 1.1.1.77), encoded by ((g.1841.peg.926)) or ((g.1841.peg.926)). Rhea 15936; KEGG R02258; MetaNetX MNXR95714.
- 2-phosphonatoglycolate(3-) + Water → glycolate + hydrogenphosphate in the cytosol. Phosphoglycolate Phosphatase (EC 3.1.3.18), encoded by g.1841.peg.3106. MetaNetX MNXR4193.
- glycolate + O2 → glyoxylate + Hydrogen peroxide in the cytosol. Glycolate oxidase (EC 1.1.3.15), encoded by g.1841.peg.4423. Rhea 25314; KEGG R00475; MetaNetX MNXR100338.
- glycolate + Ubiquinone-8 → glyoxylate + Ubiquinol-8 in the cytosol. Glycolate oxidase (EC 1.1.3.15), encoded by (g.1841.peg.4171) and (g.1841.peg.4423) and (g.1841.peg.4783). MetaNetX MNXR55600.
- glycolate + Menaquinone 8 → glyoxylate + Menaquinol 8 in the cytosol. Glycolate oxidase (EC 1.1.3.15), encoded by (g.1841.peg.4783) and (g.1841.peg.4423) and (g.1841.peg.4171). MetaNetX MNXR69173.
- 2-Demethylmenaquinone 8 + glycolate → 2-Demethylmenaquinol 8 + glyoxylate in the cytosol. Glycolate oxidase (EC 1.1.3.15), encoded by (g.1841.peg.4783) and (g.1841.peg.4423) and (g.1841.peg.4171). MetaNetX MNXR69174.
- proton + L-tartrate → Carbon dioxide + D-glycerate in the cytosol. (R,R)-tartrate carboxy-lyase (D-glycerate-forming), irreversible, encoded by (g.1841.peg.1245) and (g.1841.peg.1245).
- L-tartrate → Water + Oxaloacetate in the cytosol. L(+)-tartrate dehydratase (EC 4.2.1.32), encoded by ((g.1841.peg.4194)) or ((g.1841.peg.4744)). MetaNetX MNXR8544.
- Nicotinamide adenine dinucleotide + L-tartrate ⇌ proton + Nicotinamide adenine dinucleotide - reduced + Oxaloglycolate in the cytosol. tartrate dehydrogenase (EC 1.1.1.93), encoded by ((g.1841.peg.1245) and (g.1841.peg.1245)) or ((g.1841.peg.1245)). MetaNetX MNXR93883.
- Nicotinamide adenine dinucleotide + meso-Tartrate ⇌ proton + Nicotinamide adenine dinucleotide - reduced + Oxaloglycolate in the cytosol. meso-Tartaric acid:NAD+ oxidoreductase (EC 1.1.1.93), encoded by ((g.1841.peg.1245) and (g.1841.peg.1245)) or ((g.1841.peg.1245)). MetaNetX MNXR7120.

Subsystem: Glyoxylate and dicarboxylate metabolism